alpha-Linolenic acid metabolism in an organism or community that the file does not name
Subsystem of target_model_Cluster23_nrps_t1pks_lantipeptide (kaist-sbml/gem), a genome-scale metabolic model of an organism or community that the file does not name. It holds 7 reactions and 14 genes.

1. R07889
   OPC8-trans-2-enoyl-CoA + H2O <-> OPC8-3-hydroxyacyl-CoA  (cytoplasm)
   Genes: XNR_RS00725

2. rxn07682
   OPC6-trans-2-enoyl-CoA + FADH2 <-> OPC6-CoA + FAD  (cytoplasm)
   Genes: XNR_RS11615 or XNR_RS28435

3. rxn07686
   OPC4-trans-2-enoyl-CoA + FADH2 <-> OPC4-CoA + FAD  (cytoplasm)
   Genes: XNR_RS11615 or XNR_RS28435

4. rxn07678
   OPC8-trans-2-enoyl-CoA + FADH2 <-> OPC8-CoA + FAD  (cytoplasm)
   Genes: XNR_RS11615 or XNR_RS28435

5. R07893
   OPC6-trans-2-enoyl-CoA + H2O <-> OPC6-3-hydroxyacyl-CoA  (cytoplasm)
   Genes: XNR_RS00725

6. R07897
   OPC4-trans-2-enoyl-CoA + H2O <-> OPC4-3-hydroxyacyl-CoA  (cytoplasm)
   Genes: XNR_RS00725

7. rxn07649
   phosphatidylcholine + H2O <-> LPC + alpha-linolenate  (cytoplasm)
   Genes: XNR_RS02485 or XNR_RS27535 or XNR_RS22330 or XNR_RS09850 or XNR_RS08755 or XNR_RS12360 or XNR_RS11405 or XNR_RS02435 or XNR_RS05475 or XNR_RS01275 or XNR_RS25305